Clostridium acetobutylicum ATCC 824 (ModelSEED/ProjectNotebooks): Carbon fixation in photosynthetic organisms
Organism: Clostridium acetobutylicum ATCC 824
3 reactions and 5 genes.
The model file names no subsystems; reactions are grouped by the subsystem or pathway that their identifiers have in BiGG, VMH, KEGG or MetaCyc, so a group may be only a fragment of its pathway.

1. D-Fructose 6-phosphate:D-glyceraldehyde-3-phosphate glycolaldehyde (rxn00785), EC 2.2.1.1
   D-fructose-6-phosphate + Glyceraldehyde3-phosphate <=> D-Erythrose4-phosphate + D-Xylulose5-phosphate  (cytosol)
   Genes: peg_1109 or peg_1505

2. D-Fructose-6-phosphate D-erythrose-4-phosphate-lyase (rxn00548), EC 4.1.2.22
   Phosphate + D-fructose-6-phosphate + H+ <=> H2O + D-Erythrose4-phosphate + Acetylphosphate  (cytosol)
   Genes: peg_1500

3. Sedoheptulose 1,7-bisphosphate D-glyceraldehyde-3-phosphate-lyase (rxn01334), EC 4.1.2.-, 4.1.2.13
   Sedoheptulose 1,7-bisphosphate <=> Glycerone-phosphate + D-Erythrose4-phosphate  (cytosol)
   Genes: peg_992 or peg_63

Genes: peg_1109, peg_1505, peg_1500, peg_992, peg_63